Path2Models BMID000000141057: Arginine and proline metabolism
Organism: Clostridium saccharolyticum (strain ATCC 35040 / DSM 2544 / NRCC 2533 / WM1)
45 reactions and 67 genes.
The model assigns no subsystems; reactions are grouped by the KEGG pathway of their KEGG reaction, so a group may be only a fragment of its pathway. Arrows are two-way because the pipeline did not curate directions.

reaction | equation | compartment | EC | gene rule | PMID
MNXR32767_i: L-Glutamate:ammonia ligase (ADP-forming) | H(+) + L-glutamine zwitterion + ADP + phosphate <=> NH4(+) + ATP + L-glutamate | intracellular | 6.3.1.2 | Closa_0466 or Closa_1272 or MetaCyc_GHTP_489_MONOMER or MetaCyc_GHTP_1318_MONOMER | -
MNXR33333_i: L-Glutamate:NADP+ oxidoreductase (deaminating) | H2O + NADP(+) + L-glutamate <=> H(+) + NH4(+) + 2-oxoglutarate + NADPH | intracellular | 1.4.1.13, 1.4.1.2, 1.4.1.3, 1.4.1.4 | Closa_4283 or Closa_1143 or Closa_1261 or Closa_2484 or Closa_2933 or MetaCyc_GHTP_1189_MONOMER or MetaCyc_GHTP_2548_MONOMER or MetaCyc_GHTP_2999_MONOMER | -
MNXR30610_i: N2-Acetyl-L-ornithine:2-oxoglutarate aminotransferase | 2-oxoglutarate + N(2)-acetyl-L-ornithine zwitterion <=> 2-acetamido-5-oxopentanoate + L-glutamate | intracellular | 2.6.1.11 | Closa_3283 or MetaCyc_GHTP_3351_MONOMER | -
MNXR571_i: N-acetyl-L-glutamate-5-semialdehyde:NADP+ 5-oxidoreductase (phosphrylating) | H(+) + N-acetyl-L-gamma-glutamyl phosphate(3-) + NADPH <=> 2-acetamido-5-oxopentanoate + NADP(+) + phosphate | intracellular | 1.2.1.38 | Closa_3288 or MetaCyc_GHTP_3356_MONOMER | -
MNXR55820_i: L-Proline:NADP+ 5-oxidoreductase | 2 H(+) + (S)-1-pyrroline-5-carboxylate + NADPH <=> L-proline + NADP(+) | intracellular | 1.5.1.2 | Closa_3615 or MetaCyc_GHTP_3695_MONOMER | -
MNXR3012_i: trans-4-Hydroxy-L-proline:NADP+ 5-oxidoreductase | H(+) + H(+) + NADPH + 1-pyrroline-3-hydroxy-5-carboxylate <=> NADP(+) + trans-4-hydroxy-L-proline zwitterion | intracellular | 1.5.1.12, 1.5.1.2 | Closa_3615 | -
MNXR3011_i: trans-4-Hydroxy-L-proline:NAD+ 5-oxidoreductase | H(+) + H(+) + NADH(2-) + 1-pyrroline-3-hydroxy-5-carboxylate <=> NAD(+) + trans-4-hydroxy-L-proline zwitterion | intracellular | 1.5.1.12, 1.5.1.2 | Closa_3615 | -
MNXR59472_i: trans-4-Hydroxy-L-proline:(acceptor) oxidoreductase | H(+) + FADH2 + 1-pyrroline-3-hydroxy-5-carboxylate <=> trans-4-hydroxy-L-proline zwitterion + FAD | intracellular | 1.5.-.-, 1.5.1.12, 1.5.99.8 | Closa_3615 | -
MNXR4062_i: L-Proline:NAD+ 5-oxidoreductase | H(+) + H(+) + NADH(2-) + (S)-1-pyrroline-5-carboxylate <=> L-proline + NAD(+) | intracellular | 1.5.1.2, 1.5.99.8 | Closa_3615 | -
MNXR32818_i: L-glutamate:NAD+ oxidoreductase (deaminating) | H2O + NAD(+) + L-glutamate <=> H(+) + NADH(2-) + NH4(+) + 2-oxoglutarate | intracellular | 1.4.1.2, 1.4.1.3, 1.4.1.4 | Closa_4283 or Closa_1143 or Closa_1261 or Closa_2484 or Closa_2933 or MetaCyc_GHTP_4369_MONOMER | -
MNXR59766_i: L-erythro-4-hydroxyglutamate:2-oxoglutarate aminotransferase | 2-oxoglutarate + 4-hydroxy-L-glutamate(1-) <=> L-glutamate + D-4-hydroxy-2-oxoglutarate | intracellular | 2.6.1.1, 2.6.1.23 | Closa_1261 or Closa_1219 | -
MNXR59767_i: D-Aspartate:2-oxoglutarate aminotransferase | 4-hydroxy-L-glutamate(1-) + oxaloacetate <=> D-4-hydroxy-2-oxoglutarate + D-aspartate(1-) | intracellular | 2.6.1.21 | Closa_1219 or Closa_1261 | -
MNXR56317_i: D-4-Hydroxy-2-oxoglutarate glyoxylate-lyase | pyruvate + glyoxylate <=> D-4-hydroxy-2-oxoglutarate | intracellular | 4.1.1.3, 4.1.2.14, 4.1.3.16 | Closa_1327 or Closa_1328 or Closa_2394 or Closa_1654 | -
MNXR30582_i: acetyl-CoA:L-glutamate N-acetyltransferase | H(+) + CoA + N-acetyl-L-glutamate(2-) <=> acetyl-CoA(4-) + L-glutamate | intracellular | 2.1.4.1, 2.3.1.1 | Closa_3285 or MetaCyc_GHTP_3353_MONOMER | -
MNXR33559_i: N2-Acetyl-L-ornithine:L-glutamate N-acetyltransferase | L-ornithinium(1+) + N-acetyl-L-glutamate(2-) <=> N(2)-acetyl-L-ornithine zwitterion + L-glutamate | intracellular | 2.3.1.35 | Closa_3285 or Closa_3275 or MetaCyc_GHTP_3353_MONOMER | -
MNXR437_i: N2-Acetyl-L-ornithine amidohydrolase | H2O + N(2)-acetyl-L-ornithine zwitterion <=> L-ornithinium(1+) + acetate | intracellular | 3.5.1.14, 3.5.1.16 | Closa_3275 or Closa_3285 or MetaCyc_GHTP_3864_MONOMER | -
MNXR3940_i: Carbamoyl-phosphate:L-ornithine carbamoyltransferase | H(+) + L-citrulline zwitterion + phosphate <=> L-ornithinium(1+) + carbamoyl phosphate(2-) | intracellular | 2.1.3.3 | Closa_2493 or MetaCyc_GHTP_2557_MONOMER | -
MNXR1064_i: ATP:carbamate phosphotransferase | 2 H(+) + carbamoyl phosphate(2-) + ADP <=> CO(2) + NH4(+) + ATP | intracellular | 2.7.2.2 | Closa_1030 or Closa_2519 or MetaCyc_GHTP_1076_MONOMER or MetaCyc_GHTP_2583_MONOMER | -
MNXR6619_i: N-Carbamoylputrescine amidohydrolase | 2 H(+) + N-carbamoylputrescinium(1+) + H2O <=> putrescine + CO(2) + NH4(+) | intracellular | 3.5.1.53 | Closa_0379 or MetaCyc_GHTP_402_MONOMER | -
MNXR61034_i: carboxyspermidine carboxy-lyase (spermidine-forming) | H(+) + carboxyspermidine <=> spermidine(3+) + CO(2) | intracellular | 4.1.1.-, 4.1.1.96 | Closa_0377 | -
MNXR61035_i: carboxynorspermidine carboxy-lyase (norspermidine-forming) | H(+) + carboxynorspermidine <=> CO(2) + bis(3-azaniumylpropyl)azanium | intracellular | 4.1.1.-, 4.1.1.96 | Closa_0377 or MetaCyc_GHTP_400_MONOMER | -
MNXR6370_i: Carbon-dioxide:ammonia ligase (ADP-forming,carbamate-phosphorylating) | 3 H(+) + carbamoyl phosphate(2-) + 2 ADP + phosphate <=> CO(2) + NH4(+) + H2O + 2 ATP | intracellular | 6.3.4.16 | Closa_1030 or Closa_2519 or MetaCyc_GHTP_1327_MONOMER or MetaCyc_GHTP_1328_MONOMER | -
MNXR484_i: S-adenosyl-L-methionine carboxy-lyase [(5-deoxy-5-adenosyl)(3-aminopropyl)methylsulfonium-forming] | H(+) + S-adenosyl-L-methionine <=> CO(2) + S-adenosylmethioninaminium | intracellular | 4.1.1.50 | - | -
MNXR4892_i: S-adenosylmethioninamine:putrescine 3-aminopropyltransferase | H(+) + spermidine(3+) + 5'-S-methyl-5'-thioadenosine <=> putrescine + S-adenosylmethioninaminium | intracellular | 2.5.1.16 | Closa_0375 or MetaCyc_GHTP_398_MONOMER | -
MNXR4895_i: S-adenosylmethioninamine:spermidine 3-aminopropyltransferase | H(+) + 5'-S-methyl-5'-thioadenosine + spermine(4+) <=> spermidine(3+) + S-adenosylmethioninaminium | intracellular | 2.5.1.16, 2.5.1.22 | Closa_0375 or MetaCyc_GHTP_398_MONOMER | -
MNXR778_i: L-arginine carboxy-lyase (agmatine-forming) | H(+) + L-argininium(1+) <=> CO(2) + agmatinium(2+) | intracellular | 4.1.1.19 | MetaCyc_GHTP_397_MONOMER | -
MNXR6639_i: Agmatine iminohydrolase | H2O + agmatinium(2+) <=> N-carbamoylputrescinium(1+) + NH4(+) | intracellular | 3.5.3.12 | Closa_0378 or MetaCyc_GHTP_401_MONOMER | -
MNXR55041_i: 4-Guanidinobutanamide amidohydrolase | H2O + 4-guanidiniumylbutanamide(1+) <=> 4-guanidinobutanoic acid zwitterion + NH4(+) | intracellular | 3.5.1.4 | Closa_2302 or MetaCyc_GHTP_3422_MONOMER | -
MNXR55048_i: N-Acetylputrescine:oxygen oxidoreductase(deaminating)(flavin-containing) | H(+) + NH4(+) + 4-acetamidobutanal + hydrogen peroxide <=> H(+) + N-acetylputrescinium + H2O + dioxygen | intracellular | 1.4.3.4 | Closa_2634 | -
MNXR55775_i: N-(omega)-Hydroxyarginine,NADPH:oxygen oxidoreductase (nitric-oxide-forming) | H(+) + 2 H2O + 2 L-citrulline zwitterion + 2 nitric oxide + NADP(+) <=> 2 H(+) + 2 N(omega)-hydroxyarginine + 2 dioxygen + NADPH | intracellular | 1.14.13.165, 1.14.13.39 | MetaCyc_GHTP_85_MONOMER or MetaCyc_GHTP_981_MONOMER | -
MNXR55774_i: L-Arginine,NADPH:oxygen oxidoreductase (N-(omega)-hydroxyarginine-forming) | H(+) + dioxygen + NADPH + L-argininium(1+) <=> H(+) + N(omega)-hydroxyarginine + H2O + NADP(+) | intracellular | 1.14.13.165, 1.14.13.39 | MetaCyc_GHTP_85_MONOMER or MetaCyc_GHTP_981_MONOMER | -
MNXR2454_i: L-glutamate-5-semialdehyde:NADP+ 5-oxidoreductase (phosphorylating) | H(+) + L-gamma-glutamyl phosphate(2-) + NADPH <=> L-glutamic 5-semialdehyde zwitterion + NADP(+) + phosphate | intracellular | 1.2.1.41 | Closa_2059 or MetaCyc_GHTP_2118_MONOMER | -
MNXR2453_i: R03314 | H(+) + H2O + (S)-1-pyrroline-5-carboxylate <=> L-glutamic 5-semialdehyde zwitterion | intracellular | - | - | -
MNXR7577_i: L-Arginine,NADPH:oxygen oxidoreductase (nitric-oxide-forming) | 4 H2O + 2 L-citrulline zwitterion + 2 nitric oxide + 3 NADP(+) <=> H(+) + 4 dioxygen + 3 NADPH + 2 L-argininium(1+) | intracellular | 1.14.13.165, 1.14.13.39 | MetaCyc_GHTP_85_MONOMER or MetaCyc_GHTP_981_MONOMER | -
MNXR782_i: 2-(Nomega-L-arginino)succinate arginine-lyase (fumarate-forming) | L-argininium(1+) + fumarate(2-) <=> (N(omega)-L-arginino)succinate(1-) | intracellular | 4.3.2.1 | Closa_0820 or MetaCyc_GHTP_866_MONOMER | -
MNXR783_i: L-Citrulline:L-aspartate ligase (AMP-forming) | H(+) + diphosphate(3-) + AMP + (N(omega)-L-arginino)succinate(1-) <=> L-citrulline zwitterion + ATP + L-aspartate(1-) | intracellular | 6.3.4.5 | Closa_3289 or MetaCyc_GHTP_3357_MONOMER | -
MNXR8886_i: N-acetyl-L-citrulline amidohydrolase | H2O + N-acetyl-L-citrullinate <=> L-citrulline zwitterion + acetate | intracellular | 3.5.1.16, 3.5.1.- | Closa_3275 | -
MNXR32746_i: L-Glutamine amidohydrolase | H2O + L-glutamine zwitterion <=> NH4(+) + L-glutamate | intracellular | 1.4.1.13, 1.4.7.1, 3.5.1.2, 3.5.1.38, 4.3.3.6, 6.3.5.4, 6.3.5.5 | Closa_0466 or Closa_1272 or MetaCyc_GHTP_1189_MONOMER or MetaCyc_GHTP_1327_MONOMER or MetaCyc_GHTP_1328_MONOMER or MetaCyc_GHTP_1401_MONOMER or MetaCyc_GHTP_2548_MONOMER or MetaCyc_GHTP_2999_MONOMER or MetaCyc_GHTP_3119_MONOMER or MetaCyc_GHTP_2549_MONOMER | -
MNXR32778_i: ATP:L-glutamate 5-phosphotransferase | ATP + L-glutamate <=> L-gamma-glutamyl phosphate(2-) + ADP | intracellular | 2.7.2.11 | Closa_2062 or MetaCyc_GHTP_2121_MONOMER | -
MNXR3689_i: N4-Acetylaminobutanal:NAD+ oxidoreductase | 2 H(+) + NADH(2-) + 4-acetamidobutanoate <=> 4-acetamidobutanal + H2O + NAD(+) | intracellular | 1.2.1.3 | MetaCyc_GHTP_1776_MONOMER or MetaCyc_GHTP_1873_MONOMER or MetaCyc_GHTP_4098_MONOMER | -
MNXR4831_i: N-succinyl-L-glutamate 5-semialdehyde:NAD+ oxidoreductase | 2 H(+) + NADH(2-) + N-(3-carboxylatopropanoyl)-L-glutamate(3-) <=> N-succinyl-L-glutamic 5-semialdehyde(2-) + H2O + NAD(+) | intracellular | 1.2.1.71 | MetaCyc_GHTP_1776_MONOMER or MetaCyc_GHTP_1873_MONOMER or MetaCyc_GHTP_4098_MONOMER | -
MNXR56693_i: L-proline:(acceptor) oxidoreductase | H(+) + AH2 + (S)-1-pyrroline-5-carboxylate <=> L-proline + an oxidized electron acceptor | intracellular | 1.5.99.8 | Closa_3615 | -
MNXR382_i: ATP:N-acetyl-L-glutamate 5-phosphotransferase | ATP + N-acetyl-L-glutamate(2-) <=> N-acetyl-L-gamma-glutamyl phosphate(3-) + ADP | intracellular | 2.7.2.8 | Closa_3284 or MetaCyc_GHTP_3352_MONOMER | -
MNXR6028_i: Creatinine amidohydrolase | creatinine + H2O <=> creatine zwitterion | intracellular | 3.5.2.10 | - | -
MNXR7024_i: Creatine amidinohydrolase | H2O + creatine zwitterion <=> urea + sarcosine | intracellular | 3.5.3.3 | MetaCyc_GHTP_2924_MONOMER | -